One subsystem of Path2Models BMID000000141009, a genome-scale metabolic model of Thermovirga lienii (strain ATCC BAA-1197 / DSM 17291 / Cas60314): 1 reaction and 1 gene.
The model assigns no subsystems; reactions are grouped by the KEGG pathway of their KEGG reaction, so a group may be only a fragment of its pathway. Arrows are two-way because the pipeline did not curate directions.

- beta-D-glucose 6-phosphate(2-) <-> alpha-D-glucose 1-phosphate(2-) in the intracellular. alpha-D-Glucose 1-phosphate 1,6-phosphomutase (EC 5.4.2.2, 5.4.2.5), encoded by Tlie_1572.

Subsystem: Streptomycin biosynthesis